Cardiolipin Biosynthesis CL(18:4(6Z,9Z,12Z,15Z)/18:2(9Z,12Z)/14:0/18:0) (SMP0660413)

Organism: Rattus norvegicus
Category: Metabolite Pathway / Metabolic
Propagated by homology from SMP0219829

Description
Cardiolipin (CL) is an important component of the inner mitochondrial membrane where it constitutes about 20% of the total lipid composition. It is essential for the optimal function of numerous enzymes that are involved in mitochondrial energy metabolism (Wikipedia). Cardiolipin biosynthesis occurs mainly in the mitochondria, but there also exists an alternative synthesis route for CDP-diacylglycerol that takes place in the endoplasmic reticulum. This second route may supplement this pathway. All membrane-localized enzymes are coloured dark green in the image. First, dihydroxyacetone phosphate (or glycerone phosphate) from glycolysis is used by the cytosolic enzyme glycerol-3-phosphate dehydrogenase [NAD(+)] to synthesize sn-glycerol 3-phosphate. Second, the mitochondrial outer membrane enzyme glycerol-3-phosphate acyltransferase esterifies an acyl-group to the sn-1 position of sn-glycerol 3-phosphate to form 1-acyl-sn-glycerol 3-phosphate (lysophosphatidic acid or LPA). Third, the enzyme 1-acyl-sn-glycerol-3-phosphate acyltransferase converts LPA into phosphatidic acid (PA or 1,2-diacyl-sn-glycerol 3-phosphate) by esterifying an acyl-group to the sn-2 position of the glycerol backbone. PA is then transferred to the inner mitochondrial membrane to continue cardiolipin synthesis. Fourth, magnesium-dependent phosphatidate cytidylyltransferase catalyzes the conversion of PA into CDP-diacylglycerol. Fifth, CDP-diacylglycerol--glycerol-3-phosphate 3-phosphatidyltransferase synthesizes phosphatidylglycerophosphate (PGP). Sixth, phosphatidylglycerophosphatase and protein-tyrosine phosphatase dephosphorylates PGP to form phosphatidylglycerol (PG). Last, cardiolipin synthase catalyzes the synthesis of cardiolipin by transferring a phosphatidyl group from a second CDP-diacylglycerol to PG. It requires a divalent metal cation cofactor.

References
PMID 15057822, PMID 22673903, PMID 15489334, PMID 15632090